Stanieria-Cyanosphaera (paromita98/RECONSTRUCTION-OF-GENOME-SCALE-METABOLIC-MODEL): 9-cis, 11-trans-octadecadienoyl-CoA degradation (isomerase-dependent, yeast)
Organism: Stanieria cyanosphaera
24 reactions.

1. Succinyl-CoA:acetyl-CoA C-acyltransferase (rxn00598_c0), EC 2.3.1.9, 2.3.1.16
   CoA + 3-Oxoadipyl-CoA → Acetyl-CoA + Succinyl-CoA  (cytosol)

2. acetyl-CoA:propanoyl-CoA 2-C-acetyltransferase (rxn00676_c0), EC 2.3.1.9, 2.3.1.16
   Acetyl-CoA + Propionyl-CoA ⇌ CoA + 2-Methylacetoacetyl-CoA  (cytosol)

3. butanoyl-CoA:acetyl-CoA C-butanoyltransferase (rxn00874_c0), EC 2.3.1.9, 2.3.1.16
   Acetyl-CoA + Butyryl-CoA ⇌ CoA + 3-Oxohexanoyl-CoA  (cytosol)

4. Octanoyl-CoA:acetyl-CoA C-acyltransferase (rxn02680_c0), EC 2.3.1.9, 2.3.1.16
   Acetyl-CoA + Octanoyl-CoA ⇌ CoA + 3-Oxodecanoyl-CoA  (cytosol)

5. myristoyl-CoA:acetylCoA C-myristoyltransferase (rxn02804_c0), EC 2.3.1.9, 2.3.1.16
   Acetyl-CoA + Myristoyl-CoA ⇌ CoA + 3-Oxopalmitoyl-CoA  (cytosol)

6. Decanoyl-CoA:acetyl-CoA C-acyltransferase (rxn03243_c0), EC 2.3.1.9, 2.3.1.16
   Acetyl-CoA + Decanoyl-CoA ⇌ CoA + 3-Oxododecanoyl-CoA  (cytosol)

7. Hexanoyl-CoA:acetyl-CoA C-acyltransferase (rxn03248_c0), EC 2.3.1.9, 2.3.1.16
   Acetyl-CoA + Hexanoyl-CoA ⇌ CoA + 3-Oxooctanoyl-CoA  (cytosol)

8. rxn03796 (rxn03796_c0), EC 2.3.1.9, 2.3.1.16
   CoA + Benzoyl acetyl-CoA ⇌ H+ + Acetyl-CoA + Benzoyl-CoA  (cytosol)

9. Acyl-CoA:acetyl-CoA C-acyltransferase (rxn05831_c0), EC 2.3.1.9, 2.3.1.16
   Acetyl-CoA + Acyl-CoA ⇌ CoA + 3-Oxoacyl-CoA  (cytosol)

10. Lauroyl-CoA:acetyl-CoA C-acyltransferase (rxn06510_c0), EC 2.3.1.9, 2.3.1.16
   Acetyl-CoA + Lauroyl-CoA ⇌ CoA + 3-Oxotetradecanoyl-CoA  (cytosol)

11. rxn07681 (rxn07681_c0), EC 2.3.1.9, 2.3.1.16
   Acetyl-CoA + OPC6-CoA ⇌ CoA + 3-Oxo-OPC8-CoA  (cytosol)

12. rxn07685 (rxn07685_c0), EC 2.3.1.9, 2.3.1.16
   Acetyl-CoA + OPC4-CoA ⇌ CoA + 3-Oxo-OPC6-CoA  (cytosol)

13. rxn07689 (rxn07689_c0), EC 2.3.1.9, 2.3.1.16
   Acetyl-CoA + (+)-7-Isojasmonic acid CoA ⇌ CoA + 3-Oxo-OPC4-CoA  (cytosol)

14. rxn07727 (rxn07727_c0), EC 2.3.1.9, 2.3.1.16
   Acetyl-CoA + (4Z,7Z,10Z,13Z,16Z,19Z)-Docosahexaenoyl-CoA ⇌ CoA + (6Z,9Z,12Z,15Z,18Z,21Z)-3-Oxotetracosahexa-6,9,12,15,18,21-enoyl-CoA  (cytosol)

15. rxn07743 (rxn07743_c0), EC 2.3.1.9, 2.3.1.16
   Acetyl-CoA + (4Z,7Z,10Z,13Z,16Z)-Docosapentaenoyl-CoA ⇌ CoA + (6Z,9Z,12Z,15Z,18Z)-3-Oxotetracosapenta-6,9,12,15,18-enoyl-CoA  (cytosol)

16. 7-methyl-3-oxo-6-octenoyl-CoA:acetyl-CoA C-acyltransferase (rxn07880_c0), EC 2.3.1.9, 2.3.1.16
   CoA + 7-Methyl-3-oxo-6-octenoyl-CoA ⇌ Acetyl-CoA + 5-Methylhex-4-enoyl-CoA  (cytosol)

17. 3-methylcrotonyl-CoA:acetyl-CoA C-acyltransferase (rxn07884_c0), EC 2.3.1.9, 2.3.1.16
   CoA + 5-Methyl-3-oxo-4-hexenoyl-CoA ⇌ H+ + Acetyl-CoA + Dimethylacryloyl-CoA  (cytosol)

18. acetyl-CoA C-acyltransferase, putative / 3-ketoacyl-CoA thiolase, putative (rxn03288_c0), EC 2.3.1.9, 2.3.1.16
   CoA + 3alpha,7alpha-Dihydroxy-5beta-24-oxocholestanoyl-CoA → Propionyl-CoA + Chenodeoxyglycocholoyl-CoA  (cytosol)

19. 3-ketoacyl-CoA thiolase (rxn08767_c0), EC 2.3.1.9, 2.3.1.16
   CoA + 3-Oxostearoyl-CoA → H+ + Acetyl-CoA + Palmitoyl-CoA  (cytosol)

20. acyl-CoA oxidase (hexadecanoyl-CoA), peroxisomal (rxn09476_c0), EC 1.3.3.6
   O2 + Palmitoyl-CoA → H2O2 + (2E)-Hexadecenoyl-CoA  (cytosol)

21. acyl-CoA oxidase (octadecanoyl-CoA), peroxisomal (rxn09475_c0), EC 1.3.3.6
   H+ + O2 + strcoa → H2O2 + (2E)-Octadecenoyl-CoA  (cytosol)

22. acyl-CoA oxidase (rxn09477_c0), EC 1.3.3.6
   O2 + Myristoyl-CoA → H2O2 + (2E)-Tetradecenoyl-CoA  (cytosol)

23. acyl-CoA oxidase (dodecanoyl-CoA), peroxisomal (rxn09478_c0), EC 1.3.3.6
   O2 + Lauroyl-CoA → H2O2 + (2E)-Dodecenoyl-CoA  (cytosol)

24. acyl-CoA oxidase (decanoyl-CoA), peroxisomal (rxn09479_c0), EC 1.3.3.6
   O2 + Decanoyl-CoA → H2O2 + (2E)-Decenoyl-CoA  (cytosol)